Path2Models BMID000000142329: Lipopolysaccharide biosynthesis
Organism: Chlamydia trachomatis L2b/8200/07
12 reactions and 16 genes.
The model assigns no subsystems; reactions are grouped by the KEGG pathway of their KEGG reaction, so a group may be only a fragment of its pathway. Arrows are two-way because the pipeline did not curate directions.

reaction | equation | compartment | EC | gene rule | PMID
MNXR37169_i: R05146 | (KDO)2-(lauroyl)-lipid IVA + holo-[acyl-carrier protein] <-> a dodecanoyl-[acp] + (KDO)2-lipid IVA | intracellular | 2.3.1.- | L2B8200_00011 or MetaCyc_GJU4_11_MONOMER | -
MNXR3620_i: CMP-3-deoxy-D-manno-oct-2-ulosonate:(KDO)-lipid IVA 3-deoxy-D-manno-oct-2-ulosonate transferase | H(+) + CMP + (KDO)2-lipid IVA <-> (KDO)-lipid IVA + CMP-3-deoxy-D-manno-octulosonate | intracellular | 2.4.99.13 | L2B8200_00211 or MetaCyc_GJU4_219_MONOMER | -
MNXR3174_i: CTP:3-deoxy-D-manno-octulosonate cytidylyltransferase | H(+) + diphosphate(3-) + CMP-3-deoxy-D-manno-octulosonate <-> CTP(3-) + 3-deoxy-D-manno-octulosonate | intracellular | 2.7.7.38 | L2B8200_00183 or MetaCyc_GJU4_191_MONOMER | -
MNXR3175_i: 3-Deoxy-D-manno-octulosonate-8-phosphate 8-phosphohydrolase | phosphate + 3-deoxy-D-manno-octulosonate <-> 8-phosphonato-3-deoxy-D-manno-oct-2-ulosonate(3-) + H2O | intracellular | 3.1.3.45 | - | -
MNXR3176_i: phosphoenolpyruvate:D-arabinose-5-phosphate C-(1-carboxyvinyl)transferase (phosphate-hydrolysing, 2-carboxy-2-oxoethyl-forming) | D-arabinose 5-phosphate + H2O + phosphoenolpyruvate <-> 8-phosphonato-3-deoxy-D-manno-oct-2-ulosonate(3-) + phosphate | intracellular | 2.5.1.55, 4.1.2.16 | L2B8200_00688 or MetaCyc_GJU4_691_MONOMER | -
MNXR3619_i: CMP-3-deoxy-D-manno-oct-2-ulosonate:lipid IVA 3-deoxy-D-manno-oct-2-ulosonate transferase | H(+) + (KDO)-lipid IVA + CMP <-> lipid IVA(4-) + CMP-3-deoxy-D-manno-octulosonate | intracellular | 2.4.99.12 | L2B8200_00211 or MetaCyc_GJU4_219_MONOMER | -
MNXR5010_i: ATP:2,3,2',3'-tetrakis(3-hydroxytetradecanoyl)-D-glucosaminyl-beta-D-1,6-glucosaminyl-alpha-phosphate 4-O'-phosphotransferase | H(+) + lipid IVA(4-) + ADP <-> lipid A disaccharide + ATP | intracellular | 2.7.1.130 | L2B8200_00416 or MetaCyc_GJU4_424_MONOMER | -
MNXR55674_i: UDP-2,3-bis(3-hydroxytetradecanoyl)glucosamine:2,3-bis-(3-hydroxytetradecanoyl)-alpha-D-glucosaminyl-1-phosphate 2,3-bis(3-hydroxytetradecanoyl)-glucosaminyltransferase | H(+) + lipid A disaccharide + UDP <-> UDP-2,3-bis(3-hydroxytetradecanoyl)-D-glucosamine(2-) + lipid X(2-) | intracellular | 2.4.1.182 | L2B8200_00425 or MetaCyc_GJU4_433_MONOMER | -
MNXR5314_i: UDP-2,3-bis[(3R)-3-hydroxymyristoyl]-alpha-D-glucosamine 2,3-bis[(3R)-3-hydroxymyristoyl]-beta-D-glucosaminyl 1-phosphate phosphohydrolase | 2 H(+) + lipid X(2-) + UMP(2-) <-> UDP-2,3-bis(3-hydroxytetradecanoyl)-D-glucosamine(2-) + H2O | intracellular | 3.6.1.54 | - | -
MNXR36061_i: (3R)-3-hydroxymyristoyl-[acyl-carrier protein]:UDP-3-O-[(3R)-3-hydroxymyristoyl]-alpha-D-glucosamine N-acetyltransferase | UDP-2,3-bis(3-hydroxytetradecanoyl)-D-glucosamine(2-) + holo-[acyl-carrier protein] <-> (3R)-3-Hydroxytetradecanoyl-[acyl-carrier protein] + UDP-3-O-[(3R)-3-hydroxytetradecanoyl]-D-glucosamine(1-) | intracellular | 2.3.1.191 | L2B8200_00248 | -
MNXR36064_i: (R)-3-Hydroxytetradecanoly-[acyl-carrier-protein]:UDP-N-acetyl-glucosamine 3-O-(3-hydroxytetradecanoyl)transferase | UDP-3-O-[(3R)-3-hydroxytetradecanoyl]-N-acetyl-alpha-D-glucosamine + holo-[acyl-carrier protein] <-> (3R)-3-Hydroxytetradecanoyl-[acyl-carrier protein] + UDP-N-acetyl-alpha-D-glucosamine(2-) | intracellular | 2.3.1.129 | L2B8200_00557 | -
MNXR56025_i: UDP-3-O-[(3R)-3-hydroxymyristoyl]-N-acetylglucosamine amidohydrolase | H2O + UDP-3-O-[(3R)-3-hydroxytetradecanoyl]-N-acetyl-alpha-D-glucosamine <-> UDP-3-O-[(3R)-3-hydroxytetradecanoyl]-D-glucosamine(1-) + acetate | intracellular | 3.5.1.108 | L2B8200_00559 or MetaCyc_GJU4_564_MONOMER | -

Genes: L2B8200_00183, MetaCyc_GJU4_191_MONOMER, L2B8200_00416, MetaCyc_GJU4_424_MONOMER, L2B8200_00425, MetaCyc_GJU4_433_MONOMER, L2B8200_00011, MetaCyc_GJU4_11_MONOMER, L2B8200_00211, MetaCyc_GJU4_219_MONOMER, L2B8200_00688, MetaCyc_GJU4_691_MONOMER, L2B8200_00248, L2B8200_00559, MetaCyc_GJU4_564_MONOMER, L2B8200_00557